One subsystem of iJB785 (SophiaSantos/DesignOptimizationMicrobialCommunities), a genome-scale metabolic model of Synechococcus elongatus PCC 7942 = FACHB-805: 19 reactions and 19 genes.
The model file names no subsystems; reactions are grouped by the subsystem or pathway that their identifiers have in BiGG, VMH, KEGG or MetaCyc, so a group may be only a fragment of its pathway.

reaction | equation | compartment | EC | gene rule | PMID
3-deoxy-D-arabino-heptulosonate 7-phosphate synthetase | D-Erythrose 4-phosphate + H2O + Phosphoenolpyruvate → 2-Dehydro-3-deoxy-D-arabino-heptonate 7-phosphate + Orthophosphate | cytosol | 2.5.1.54 | Synpcc7942_2501 | -
3-dehydroquinate synthase | 2-Dehydro-3-deoxy-D-arabino-heptonate 7-phosphate → 3-Dehydroquinate + Orthophosphate | cytosol | 4.2.3.4 | Synpcc7942_0525 | -
3-dehydroquinate dehydratase, irreversible | 3-Dehydroquinate ⇌ 3-Dehydroshikimate + H2O | cytosol | 4.2.1.10 | Synpcc7942_0915 | -
Shikimate dehydrogenase | H+ + NADPH + 3-Dehydroshikimate ⇌ NADP+ + Shikimate | cytosol | 1.1.1.25, 1.1.1.282 | Synpcc7942_2467 | -
Shikimate kinase | Shikimate + ATP → Shikimate 3-phosphate + H+ + ADP | cytosol | 2.7.1.71 | Synpcc7942_0894 | -
3-phosphoshikimate 1-carboxyvinyltransferase | Shikimate 3-phosphate + Phosphoenolpyruvate ⇌ 5-O-(1-Carboxyvinyl)-3-phosphoshikimate + Orthophosphate | cytosol | 2.5.1.19 | Synpcc7942_0232 | -
Chorismate synthase | 5-O-(1-Carboxyvinyl)-3-phosphoshikimate → Chorismate + Orthophosphate | cytosol | 4.2.3.5 | Synpcc7942_0212 | -
Anthranilate synthase | Chorismate + L-Glutamine → Anthranilate + H+ + Pyruvate + L-Glutamate | cytosol | 4.1.3.27 | Synpcc7942_0400 and Synpcc7942_1003 | -
Anthranilate phosphoribosyltransferase | Anthranilate + 5-Phospho-alpha-D-ribose 1-diphosphate → Diphosphate + N-(5-Phospho-D-ribosyl)anthranilate | cytosol | 2.4.2.18 | Synpcc7942_2123 | -
Phosphoribosylanthranilate isomerase (irreversible) | N-(5-Phospho-D-ribosyl)anthranilate → 1-(2-Carboxyphenylamino)-1-deoxy-D-ribulose 5-phosphate | cytosol | 5.3.1.24 | Synpcc7942_0408 | -
Indole-3-glycerol-phosphate synthase | H+ + 1-(2-Carboxyphenylamino)-1-deoxy-D-ribulose 5-phosphate → Indoleglycerol phosphate + H2O + CO2 | cytosol | 4.1.1.48 | Synpcc7942_1197 | -
Tryptophan synthase (indoleglycerol phosphate) | Indoleglycerol phosphate + L-Serine → L-Tryptophan + D-Glyceraldehyde 3-phosphate + H2O | cytosol | 4.2.1.20 | Synpcc7942_0411 and Synpcc7942_2143 | -
Tryptophan synthase (indoleglycerol phosphate) | Indoleglycerol phosphate → D-Glyceraldehyde 3-phosphate + Indole | cytosol | 4.1.2.8, 4.2.1.20 | Synpcc7942_0411 and Synpcc7942_2143 | -
Tryptophan synthase (indole) | Indole + L-Serine → L-Tryptophan + H2O | cytosol | 4.2.1.122, 4.2.1.20 | Synpcc7942_0411 and Synpcc7942_2143 | -
Phenylalanine transaminase | 2-Oxoglutarate + L-Phenylalanine ⇌ L-Glutamate + Phenylpyruvate | cytosol | 2.6.1.1, 2.6.1.5, 2.6.1.57 | Synpcc7942_1030 | -
Tyrosine transaminase | L-Tyrosine + 2-Oxoglutarate ⇌ 3-(4-Hydroxyphenyl)pyruvate + L-Glutamate | cytosol | 2.6.1.1, 2.6.1.5, 2.6.1.57 | Synpcc7942_2545 | -
Chorismate mutase | Chorismate ⇌ Prephenate | cytosol | 5.4.99.5 | Synpcc7942_1915 | -
Prephenate dehydratase | H+ + Prephenate → H2O + CO2 + Phenylpyruvate | cytosol | 4.2.1.51, 4.2.1.91 | Synpcc7942_0881 | -
Prephenate dehydrogenase | NAD+ + Prephenate → 3-(4-Hydroxyphenyl)pyruvate + NADH + CO2 | cytosol | 1.3.1.12 | Synpcc7942_0660 | -

Subsystem: Tyrosine, Tryptophan, and Phenylalanine Metabolism